EMBL GEMs Selenomonas ruminantium WCT3, a genome-scale metabolic model of Selenomonas ruminantium WCT3: subsystems with one or two reactions
The model file names no subsystems; reactions are grouped by the subsystem or pathway that their identifiers have in BiGG, VMH, KEGG or MetaCyc, so a group may be only a fragment of its pathway.

1. 3-oxoadipyl-CoA thiolase, EC 2.3.1.174
   CoA + 3-Oxoadipyl-CoA => Acetyl-CoA + Succinyl-CoA  (cytosol)
   Genes: WP_074514701.1
Subsystem: Benzoate degradation

1. 5 carboxymethyl 2 hydroxymuconate delta isomerase, EC 5.3.3.10
   5-Carboxymethyl-2-hydroxymuconate => 5-Carboxy-2-oxohept-3-enedioate  (cytosol)
Subsystem: Tyrosine metabolism

1. Acetolactate decarboxylase, EC 4.1.1.5
   (S)-2-Acetolactate + H+ => CO2 + R Acetoin  (cytosol)
   Genes: WP_074514071.1
Subsystem: Carbohydrate Metabolism

1. Acylphosphatase (2), EC 3.6.1.7
   Acetyl phosphate + H2O => Acetate + H+ + Phosphate  (cytosol)
   Genes: WP_081342273.1
Subsystem: Pyruvate Met

1. Adenylate kinase (d form)
   DAMP + DATP <=> 2 DADP  (cytosol)
   Genes: WP_033169646.1
2. Sulfate adenylyltransferase, EC 2.7.7.4
   ATP + H+ + Sulfate => Adenosine 5'-phosphosulfate + Diphosphate  (cytosol)
   Genes: WP_074514277.1 and WP_074514500.1
Subsystem: Nucleotides

1. 4 amino 5 hydroxymethyl 2 methylpyrimidine synthetase
   5-amino-1-(5-phospho-D-ribosyl)imidazole + 2 H+ => 4-Amino-5-hydroxymethyl-2-methylpyrimidine + Glycolaldehyde + Phosphate  (cytosol)
Subsystem: Thiamine metabolism

1. D-alanine transaminase, EC 2.6.1.21
   2-Oxoglutarate + D-Alanine <=> D-Glutamate + Pyruvate  (cytosol)
   Genes: WP_074514131.1
Subsystem: Stickland Reaction

1. Alcohol dehydrogenase  glycerol  NADP, EC 1.1.1.72
   D-Glyceraldehyde + H+ + NADPH => Glycerol + NADP+  (cytosol)
   Genes: WP_074514967.1
2. Dihydroxyacetone kinase, EC 2.7.1.29
   ATP + Dihydroxyacetone => ADP + Dihydroxyacetone phosphate + H+  (cytosol)
   Genes: WP_074515312.1
Subsystem: Glycerolipid metabolism

1. Anthranilate synthase 2, EC 4.1.3.27
   Chorismate + Ammonium => Anthranilate + H+ + H2O + Pyruvate  (cytosol)
   Genes: WP_074515348.1 and WP_074515349.1
Subsystem: Phenylalanine, tyrosine and tryptophan biosynthesis

1. Beta-glucoside kinase
   ATP + H2O + Cellobiose => ADP + D-Glucose 6-phosphate + D-Glucose + H+  (cytosol)
   Genes: WP_081342338.1
2. Alpha glucosidase, EC 3.2.1.20
   H2O + Maltose => 2 D-Glucose  (cytosol)
   Genes: WP_074514262.1 or WP_074515469.1
Subsystem: Starch and sucrose metabolism

1. Celluase
   2 H2O + Cellulose (n=6 repeating units) => 3 Cellobiose  (cytosol)
Subsystem: Cellulose Metabolism

1. Carbon monoxide dehydrogenase / acetyl-CoA synthase 2
   H2O + Carbon monoxide + Ferredoxin (oxidized form 4:2) => CO2 + 2 H+ + Ferredoxin (reduced form 4:2)  (cytosol)
   Genes: WP_081342213.1
Subsystem: Wood Ljungadhl Pathway

1. Dihydroneopterin aldolase
   Dihydroneopterin => Glycolaldehyde + 2 Amino 4 hydroxy 6 hydroxymethyl 7 8 dihydropteridine  (cytosol)
   Genes: WP_074513932.1
Subsystem: Folate biosynthesis

1. 1,2-Dihydroxy-1,2-dihydrophenylacetyl-CoA Hydratase/Isomerase/Ketothiolase complex
   CoA + 2 H2O + 1,2-Dihydroxy-1,2-dihydrophenylacetyl-CoA => (3S)-3-Hydroxyadipyl-CoA + Acetyl-CoA + H+ + H2  (cytosol)
Subsystem: Phenylacetyl-CoA pathway

1. GTP cyclohydrolase II
   GTP + 3 H2O => Formate + 2 H+ + Diphosphate + 2 5 Diamino 6 hydroxy 4 5 phosphoribosylamino pyrimidine  (cytosol)
   Genes: WP_074514750.1
2. Diaminohydroxyphosphoribosylaminopyrimidine deaminase
   H+ + H2O + 2 5 Diamino 6 hydroxy 4 5 phosphoribosylamino pyrimidine => 5-Amino-6-(5'-phosphoribosylamino)uracil + Ammonium  (cytosol)
   Genes: WP_074514753.1
Subsystem: Riboflavin metabolism

1. Decaprenyl synthase, EC 2.5.1.91
   Farnesyl diphosphate + 7 Isopentenyl diphosphate => 7 Diphosphate + All trans Decaprenyl diphosphate  (cytosol)
   Genes: WP_074514470.1
2. Undecaprenyl-diphosphate synthase
   Isopentenyl diphosphate + All trans Decaprenyl diphosphate => Diphosphate + Undecaprenyl diphosphate  (cytosol)
   Genes: WP_074514470.1
Subsystem: Polyprenyl Metabolism

1. Fatty acid  CoA ligase  tetradecanoate
   ATP + CoA + Tetradecanoate (n-C14:0) => AMP + Diphosphate + Tetradecanoyl-CoA (n-C14:0CoA)  (cytosol)
   Genes: WP_033171250.1 or WP_074514699.1
Subsystem: Fatty Acid Degradation

1. Fatty acid oxidation (octadecanoate)
   ATP + 9 CoA + 8 FAD + 8 H2O + 8 NAD+ + Octadecanoate (n-C18:0) => 9 Acetyl-CoA + AMP + 8 FADH2 + 8 H+ + 8 NADH + Diphosphate  (cytosol)
Subsystem: Fatty Acid Metabolism

1. Formate dehydrogenase, EC 1.2.1.2
   Formate + NAD+ => CO2 + NADH  (cytosol)
   Genes: WP_074514656.1 and WP_074515335.1
Subsystem: Methane metabolism

1. GADktpp, EC 1.1.99.3
   FAD [cytosol] + D-Gluconate [periplasm] <=> FADH2 [cytosol] + 2-Dehydro-D-gluconate [periplasm]
Subsystem: Glycolysis

1. Glycerate kinase, EC 2.7.1.31
   ATP + (R)-Glycerate => 3-Phospho-D-glycerate + ADP + H+  (cytosol)
   Genes: WP_074514104.1
Subsystem: Glyoxylate Metabolism

1. Glycolate oxidase, EC 1.1.3.15
   Glycolate + O2 => Glyoxylate + Hydrogen peroxide  (cytosol)
   Genes: WP_074513446.1
2. Serine-glyoxilate aminotransferase, EC 2.6.1.45
   Glyoxylate + L-Serine <=> Glycine + Hydroxypyruvate  (cytosol)
Subsystem: Glyoxylate and dicarboxylate metabolism

1. Glutathione peridoxase, EC 1.11.1.9
   2 Reduced glutathione + Hydrogen peroxide => Oxidized glutathione + 2 H2O  (cytosol)
   Genes: WP_074514052.1
Subsystem: Glutathione metabolism

1. Hydroxylamine reductase, EC 1.7.99.1
   2 H+ + NADH + Hydroxylamine => H2O + NAD+ + Ammonium  (cytosol)
   Genes: WP_074515302.1
Subsystem: Nitrite metabolism

1. HCO3 equilibration reaction, EC 4.2.1.1
   CO2 + H2O <=> H+ + Bicarbonate  (cytosol)
   Genes: WP_074514977.1 (can also be spontaneous)
Subsystem: Butanoate metabolism

1. Laminarinase (extracellular)
   14 H2O + Laminarin (n=30 repeat units, beta -1,3 glc) => 15 Laminaribiose  (extracellular space)
   Genes: WP_074513942.1
Subsystem: Laminarine Metabolism

1. Mehler reaction, EC 1.6.3.2
   H+ + NADPH + 0.5 O2 => H2O + NADP+  (cytosol)
   Genes: WP_074514552.1 or WP_074515160.1
Subsystem: Photosynthesis

1. NAPRTase, EC 2.4.2.11
   H+ + Nicotinate + 5-Phospho-alpha-D-ribose 1-diphosphate => Nicotinate D-ribonucleotide + Diphosphate  (cytosol)
   Genes: WP_033170098.1
Subsystem: Nicotinate and nicotinamide metabolism

1. Nucleoside diphosphate kinase  ATPIDP, EC 2.7.4.6
   ATP + IDP => ADP + ITP  (cytosol)
   Genes: WP_074514995.1
Subsystem: Purine metabolism

1. Ammomnium proton dissociation
   H+ + Ammonia <=> Ammonium  (cytosol)
   Genes: none (spontaneous)
Subsystem: Other

1. Nucleoside-triphosphatase (ATP), EC 3.6.4.9
   ATP + H2O => ADP + H+ + Phosphate  (cytosol)
   Genes: WP_074514285.1 or WP_074514370.1 or WP_074515386.1
2. ATP maintenance requirement, EC 3.6.1.15, 3.6.1.3, 3.6.1.5
   ATP + H2O => ADP + H+ + Phosphate  (cytosol)
   Genes: none (spontaneous)
Subsystem: Biomass and maintenance functions

1. Nitrite Reductase (hydroxylamine forming)
   5 H+ + Nitrite + 2 Ferredoxin (reduced form 4:2) => H2O + 2 Ferredoxin (oxidized form 4:2) + Hydroxylamine  (cytosol)
Subsystem: Nitrate Reduction Pathway

1. Oxalate decarboxylase, EC 4.1.1.2
   H+ + Oxalate => CO2 + Formate  (cytosol)
   Genes: WP_074513721.1
Subsystem: Photorespiration/Glyoxylate Degredation

1. Pyruvate carboxylase, EC 6.4.1.1
   ATP + Bicarbonate + Pyruvate => ADP + H+ + Oxaloacetate + Phosphate  (cytosol)
   Genes: WP_074513583.1 or (WP_074513574.1 and WP_074514128.1)
Subsystem: TCA cycle

1. Phenylacetyl-CoA oxygenase/reductase
   H2 + O2 + Phenylacetyl-CoA => 1,2-Dihydroxy-1,2-dihydrophenylacetyl-CoA  (cytosol)
Subsystem: Phenylalanine metabolism

1. Pyridoxal oxidase, EC 1.4.3.5
   2 Hydrogen peroxide + Pyridoxamine => 2 H2O + Ammonium + 0.5 O2 + Pyridoxal  (cytosol)
Subsystem: Pyridoxine Metabolism

1. Raffinose hydrolyzing enzyme, EC 3.2.1.26
   H2O + Raffinose => D-Fructose + Melibiose  (cytosol)
   Genes: WP_074514109.1 or WP_074515416.1 or WP_074515844.1 or WP_081342214.1
Subsystem: Raffinose Metabolism

1. Raffinose hydrolase, EC 3.2.1.26
   H2O + Raffinose => D-Fructose + Melibiose  (periplasm)
   Genes: WP_074515416.1 or WP_081342214.1
Subsystem: Alternate Carbon source

1. D sorbitol transport in via proton symport
   H+ [extracellular space] + D-Sorbitol [extracellular space] => H+ [cytosol] + D-Sorbitol [cytosol]
   Genes: WP_074513634.1
Subsystem: Secondary transporters

1. Succinyl-coA reductase (NADPH), EC 1.2.1.76
   H+ + NADPH + Succinyl-CoA <=> CoA + NADP+ + Succinic semialdehyde  (cytosol)
Subsystem: Oxidoreduction of electron transfer metabolites

1. Succinate:fumarate antiporter
   Succinate [cytosol] + Fumarate [extracellular space] <=> Fumarate [cytosol] + Succinate [extracellular space]
   Genes: WP_074514805.1 or WP_081342271.1
Subsystem: FUM transport

1. DTDP-4-dehydrorhamnose reductase, EC 1.1.1.133
   DTDP-L-rhamnose + NADP+ <=> DTDP-4-dehydro-6-deoxy-L-mannose + H+ + NADPH  (cytosol)
   Genes: WP_074513749.1
Subsystem: Lipopolysaccharide biosynthesis

1. L-threonine transport via ABC system
   ATP [cytosol] + H2O [cytosol] + L-Threonine [extracellular space] => ADP [cytosol] + H+ [cytosol] + Phosphate [cytosol] + L-Threonine [cytosol]
   Genes: WP_033170965.1 and WP_074515653.1 and WP_074515654.1 and WP_074515655.1 and WP_074515656.1
Subsystem: ATP-driven transport

1. Tryptophan transaminase, EC 2.6.1.27
   2-Oxoglutarate + L-Tryptophan <=> L-Glutamate + Indolepyruvate  (cytosol)
   Genes: WP_074513623.1 or WP_074514115.1
Subsystem: Tryptophan metabolism

1. UDP-N-acetyl-D-glucosamine 2-epimerase (Hydrolysis), EC 5.1.3.7
   H2O + UDP-N-acetyl-D-glucosamine => N-Acetyl-D-mannosamine + H+ + UDP  (cytosol)
   Genes: WP_074513809.1
Subsystem: Aminosugar metabolism